AGORA2 Escherichia coli O55 H7 str CB9615: Pyrimidine catabolism
Organism: Escherichia coli O55 H7 str CB9615
12 reactions and 7 genes.

1. Cytosine Deaminase, EC 3.5.4.1
   cytosine + H2O + H+ -> Ammonium + uracil  (cytosol)
   Genes: G2583_RS02240

2. Pyrimidine-Nucleoside Phosphorylase (Uracil), EC 2.4.2.2, 2.4.2.3
   phosphate + Uridine <-> alpha-D-Ribose 1-phosphate + uracil  (cytosol)
   Genes: G2583_RS23840

3. DUTP Diphosphatase, EC 3.6.1.-, 3.6.1.23, 3.6.1.9
   dUTP + H2O -> dUMP + H+ + Diphosphate  (cytosol)
   Genes: G2583_RS22530

4. 5-Nucleotidase (dUMP), EC 3.1.3.5, 3.1.3.89
   dUMP + H2O -> Deoxyuridine + phosphate  (cytosol)
   Genes: G2583_RS02985 or G2583_RS17460

5. 5-Methylcytosine aminohydrolase, EC 3.5.4.1
   5-Methylcytosine + H2O + H+ -> Ammonium + Thymine  (cytosol)
   Genes: G2583_RS02240

6. Thymidine Phosphorylase, EC 2.4.2.2, 2.4.2.4
   phosphate + Thymidine <-> 2-Deoxy-D-ribose 1-phosphate + Thymine  (cytosol)
   Genes: G2583_RS27050

7. 5-Nucleotidase (UMP), EC 3.1.3.5
   H2O + UMP -> phosphate + Uridine  (cytosol)
   Genes: G2583_RS02985

8. 5-Nucleotidase (dCMP), EC 3.1.3.5, 3.1.3.89
   dCMP + H2O -> Deoxycytidine + phosphate  (cytosol)
   Genes: G2583_RS02985

9. Deoxycytidine Deaminase, EC 3.5.4.5
   Deoxycytidine + H2O + H+ -> Deoxyuridine + Ammonium  (cytosol)
   Genes: G2583_RS13795

10. 5-Nucleotidase (CMP), EC 3.1.3.5, 3.1.3.91
   CMP + H2O -> Cytidine + phosphate  (cytosol)
   Genes: G2583_RS02985

11. Cytidine Deaminase, EC 3.5.4.5
   Cytidine + H2O + H+ -> Ammonium + Uridine  (cytosol)
   Genes: G2583_RS13795

12. 5-Nucleotidase (dTMP), EC 3.1.3.35, 3.1.3.5, 3.1.3.89
   dTMP + H2O -> phosphate + Thymidine  (cytosol)
   Genes: G2583_RS02985